# Cardiolipin Biosynthesis CL(i-12:0/a-13:0/i-22:0/a-15:0) (SMP0049733, PW050641)

Organism: Homo sapiens
Category: Disease

## Summary
Cardiolipin (CL) is an important component of the inner mitochondrial membrane where it constitutes about 20% of the total lipid composition. It is essential for the optimal function of numerous enzymes that are involved in mitochondrial energy metabolism. (Wikipedia) Cardiolipin biosynthesis occurs mainly in the mitochondria, but there also exists an alternative synthesis route for CDP-diacylglycerol that takes place in the endoplasmic reticulum. This second route may supplement this pathway. All membrane-localized enzymes are coloured dark green in the image. First, dihydroxyacetone phosphate (or glycerone phosphate) from glycolysis is used by the cytosolic enzyme glycerol-3-phosphate dehydrogenase [NAD(+)] to synthesize sn-glycerol 3-phosphate. Second, the mitochondrial outer membrane enzyme glycerol-3-phosphate acyltransferase esterifies an acyl-group to the sn-1 position of sn-glycerol 3-phosphate to form 1-acyl-sn-glycerol 3-phosphate (lysophosphatidic acid or LPA). Third, the enzyme 1-acyl-sn-glycerol-3-phosphate acyltransferase converts LPA into phosphatidic acid (PA or 1,2-diacyl-sn-glycerol 3-phosphate) by esterifying an acyl-group to the sn-2 position of the glycerol backbone. PA is then transferred to the inner mitochondrial membrane to continue cardiolipin synthesis. Fourth, magnesium-dependent phosphatidate cytidylyltransferase catalyzes the conversion of PA into CDP-diacylglycerol. Fifth, CDP-diacylglycerol--glycerol-3-phosphate 3-phosphatidyltransferase synthesizes phosphatidylglycerophosphate (PGP). Sixth, phosphatidylglycerophosphatase and protein-tyrosine phosphatase dephosphorylates PGP to form phosphatidylglycerol (PG). Last, cardiolipin synthase catalyzes the synthesis of cardiolipin by transferring a phosphatidyl group from a second CDP-diacylglycerol to PG. It requires a divalent metal cation cofactor. Newly synthesized cardiolipins undergo remodeling, a process carried out by the enzyme tafazzin. A mutated tafazzin gene disrupts this post-synthetic remodeling and causes Barth syndrome (BTHS), an X-linked human disease (PMID: 16973164). BTHS patients seem to lack acyl specificity and consequently, many potential cardiolipin species can exist (PMID: 16226238).

## Steps
1. NADH + Dihydroxyacetone phosphate + Hydrogen Ion => NAD + Glycerol 3-phosphate; enzyme: Glycerol-3-phosphate dehydrogenase [NAD(+)], cytoplasmic (GPD1)
2. Isododecanoyl-CoA + Glycerol 3-phosphate => Coenzyme A + LPA(i-12:0/0:0); enzyme: Glycerol-3-phosphate acyltransferase 1, mitochondrial (GPAM)
3. LPA(i-12:0/0:0) + Anteisotridecanoyl-CoA => Coenzyme A + PA(i-12:0/a-13:0); enzyme: 1-acyl-sn-glycerol-3-phosphate acyltransferase epsilon (AGPAT5)
4. Cytidine triphosphate + PA(i-12:0/a-13:0) => CDP-DG(i-12:0/a-13:0) + Pyrophosphate; enzyme: Phosphatidate cytidylyltransferase 2 (CDS2); EC 2.7.7.41
5. CDP-DG(i-12:0/a-13:0) + Glycerol 3-phosphate => Cytidine monophosphate + PGP(i-12:0/a-13:0); enzyme: CDP-diacylglycerol--glycerol-3-phosphate 3-phosphatidyltransferase, mitochondrial (PGS1); EC 2.7.8.5
6. Water + PGP(i-12:0/a-13:0) => PG(i-12:0/a-13:0) + Phosphate; enzyme: Phosphatidylglycerophosphatase and protein-tyrosine phosphatase 1 (PTPMT1)
7. CDP-DG(i-22:0/a-15:0) + PG(i-12:0/a-13:0) => Cytidine monophosphate + CL(i-12:0/a-13:0/i-22:0/a-15:0); enzyme: Cardiolipin synthase (CRLS1)

## Linked pathways
Glycolysis via Dihydroxyacetone phosphate

## Proteins
Phosphatidate cytidylyltransferase 2 (CDS2, O95674); Cardiolipin synthase (CRLS1, Q9UJA2); CDP-diacylglycerol--glycerol-3-phosphate 3-phosphatidyltransferase, mitochondrial (PGS1, Q32NB8); Glycerol-3-phosphate acyltransferase 1, mitochondrial (GPAM, Q9HCL2); Glycerol-3-phosphate dehydrogenase [NAD(+)], cytoplasmic (GPD1, P21695); Phosphatidylglycerophosphatase and protein-tyrosine phosphatase 1 (PTPMT1, Q8WUK0); 1-acyl-sn-glycerol-3-phosphate acyltransferase epsilon (AGPAT5, Q9NUQ2)

## Metabolites
Anteisotridecanoyl-CoA; CDP-DG(i-12:0/a-13:0); CDP-DG(i-22:0/a-15:0); CL(i-12:0/a-13:0/i-22:0/a-15:0); Coenzyme A; Cytidine monophosphate; Cytidine triphosphate; Dihydroxyacetone phosphate; Glycerol 3-phosphate; Hydrogen Ion; Isododecanoyl-CoA; LPA(i-12:0/0:0); NAD; NADH; PA(i-12:0/a-13:0); PG(i-12:0/a-13:0); PGP(i-12:0/a-13:0); Phosphate; Pyrophosphate; Water

## References
PMID 16678169, PMID 21173190, PMID 22409430, PMID 18238778, PMID 16460752, PMID 24549054, PMID 7772607, PMID 14702039, PMID 17974005